SRR9275034.asm1 (Gibbons-Lab/2021_microbiome_course_data), a genome-scale metabolic model of an organism or community that the file does not name: subsystems with one or two reactions
The model file names no subsystems; reactions are grouped by the subsystem or pathway that their identifiers have in BiGG, VMH, KEGG or MetaCyc, so a group may be only a fragment of its pathway.

1. 2-dehydropantoate formaldehyde-lyase (3-methyl-2-oxobutanoate-forming), EC 2.1.2.11, 4.1.2.12
   2-Dehydropantoate ⇌ 3-Methyl-2-oxobutanoate + Formaldehyde  (cytosol)
Subsystem: Pantothenate and CoA biosynthesis

1. 3-oxoadipyl-CoA thiolase, EC 2.3.1.16, 2.3.1.174
   CoA + 3-Oxoadipyl-CoA → Acetyl-CoA + Succinyl-CoA  (cytosol)
2. 4 carboxymuconolactone decarboxylase, EC 4.1.1.44
   4-Carboxymuconolactone + H+ → 5-Oxo-4,5-dihydrofuran-2-acetate + CO2  (cytosol)
   Genes: k141_16_104
Subsystem: Benzoate degradation

1. Phosphoacetylglucosamine mutase, EC 5.4.2.3
   N-Acetyl-D-glucosamine 6-phosphate ⇌ N-Acetyl-D-glucosamine 1-phosphate  (cytosol)
   Genes: k141_20_5
Subsystem: Aminosugars metabolism

1. O3-Acetyl-L-serine acetate-lyase (adding hydrogen sulfide), cytosol, EC 2.5.1.47
   O-Acetyl-L-serine + Selenide → Acetate + Selenocysteine  (cytosol)
   Genes: k141_34_101
2. Selenocysteine lyase (nadph)
   NADPH + Selenocysteine → L-Alanine + NADP+ + Selenide  (cytosol)
   Genes: k141_43_61
Subsystem: Selenoamino acid metabolism

1. Adenylate kinase (d form)
   DAMP + DATP ⇌ 2 DADP  (cytosol)
   Genes: k141_35_191
2. ADPglucose diphosphatase, EC 3.6.1.13, 3.6.1.21, 3.6.1.9
   ADPglucose + H2O → AMP + D-Glucose 1-phosphate + 2 H+  (cytosol)
   Genes: k141_43_28
Subsystem: Nucleotides

1. O-aceytlhomoserine thiol lyase
   O Acetyl L homoserine + Hydrogen sulfide → Acetate + L-Homocysteine + H+  (cytosol)
   Genes: k141_34_24 or k141_49_29
Subsystem: Amino acid metabolism: Cysteine and Methionine metabolism

1. Phosphoribosylaminoimidazole carboxylase, EC 4.1.1.21
   5-amino-1-(5-phospho-D-ribosyl)imidazole + CO2 ⇌ 5-amino-1-(5-phospho-D-ribosyl)imidazole-4-carboxylate + H+  (cytosol)
   Genes: k141_34_127 or k141_34_128 or (k141_34_127 and k141_34_128)
Subsystem: IMP Biosynthesis

1. Branched-chain-amino-acid transaminase
   (S)-3-Methyl-2-oxopentanoate + L-Glutamate ⇌ 2-Oxoglutarate + L-Isoleucine  (cytosol)
   Genes: k141_0_153 or k141_43_94
2. D-alanine transaminase, EC 2.6.1.21
   2-Oxoglutarate + D-Alanine ⇌ D-Glutamate + Pyruvate  (cytosol)
   Genes: k141_45_25
Subsystem: Stickland Reaction

1. Alcohol dehydrogenase  glycerol  NADP, EC 1.1.1.2, 1.1.1.21, 1.1.1.372, 1.1.1.72
   D-Glyceraldehyde + H+ + NADPH ⇌ Glycerol + NADP+  (cytosol)
   Genes: k141_16_123 or k141_34_6 or k141_35_168 or k141_40_45 or k141_45_97
Subsystem: Glycerolipid metabolism

1. Amidase, EC 3.5.1.4
   Acetamide + H2O → Acetate + Ammonium  (cytosol)
   Genes: k141_45_47
2. Choline dehydrogenase, EC 1.1.1.1
   Choline + NAD+ → Betaine aldehyde + H+ + NADH  (cytosol)
   Genes: k141_34_6 or k141_35_168
Subsystem: Other Amino Acid Metabolism

1. Anthranilate synthase 2, EC 4.1.3.27
   Chorismate + Ammonium → Anthranilate + H2O + H+ + Pyruvate  (cytosol)
   Genes: k141_0_115 or k141_43_139 or (k141_0_115 and k141_43_139)
Subsystem: Phenylalanine, tyrosine and tryptophan biosynthesis

1. ATP:pantetheine-4'-phosphate adenylyltransferase, EC 2.7.7.3
   ATP + H+ + Pantetheine 4'-phosphate → Dephospho-CoA + Diphosphate  (cytosol)
   Genes: k141_35_76
Subsystem: Cofactor and Prosthetic Group Biosynthesis, Pantothenate and CoA Biosynthesis

1. Aspartate 4-decarboxylase, EC 4.1.1.12
   L-Aspartate + H+ → L-Alanine + CO2  (cytosol)
   Genes: k141_0_57
Subsystem: Alanine, aspartate and glutamate metabolism

1. L-aspartate oxidase, EC 1.4.1.21
   L-Aspartate + NAD+ → 2 H+ + Iminoaspartate + NADH  (cytosol)
2. NAPRTase (rev), EC 2.4.2.11
   H+ + Nicotinate + 5-Phospho-alpha-D-ribose 1-diphosphate ⇌ Nicotinate D-ribonucleotide + Diphosphate  (cytosol)
   Genes: k141_35_78
Subsystem: Nicotinate and nicotinamide metabolism

1. Beta glucosidase  periplasmic
   Cellobiose + H2O → 2 D-Glucose  (periplasm)
   Genes: k141_0_35
Subsystem: Cell Envelope Biosynthesis, Cellulose Metabolism

1. Cellobiose phosphorylase, EC 2.4.1.20
   Cellobiose + Phosphate ⇌ D-Glucose 1-phosphate + D-Glucose  (cytosol)
   Genes: k141_34_53
Subsystem: Cellulose Metabolism

1. MNXR26399
   Carbon monoxide + 2 Oxidized ferredoxin + H2O ⇌ CO2 + 2 Reduced ferredoxin + 2 H+  (cytosol)
Subsystem: Carbon metabolism

1. Copper  Cu2  transport out via proton antiport  periplasm
   Copper [cytosol] + H+ [periplasm] + Potassium [periplasm] → Copper [periplasm] + H+ [cytosol] + Potassium [cytosol]
   Genes: k141_40_93
Subsystem: Heavy Metal Tolerance

1. Dihydrofolate reductase (NAD+), EC 1.5.1.3
   7,8-Dihydrofolate + H+ + NADH → NAD+ + 5,6,7,8-Tetrahydrofolate  (cytosol)
   Genes: k141_34_1
2. Glycine cleavage complex, EC 2.1.2.10
   S Aminomethyldihydrolipoylprotein CH6NS2X + 5,6,7,8-Tetrahydrofolate → Dihydrolipolprotein H2S2X + 5,10-Methylenetetrahydrofolate + Ammonium  (cytosol)
   Genes: k141_42_18
Subsystem: One carbon pool by folate

1. Dihydropyrimidinase (5,6-dihydrouracil), EC 3.5.2.2
   5,6-dihydrouracil + H2O → N-Carbamoyl-beta-alanine + H+  (cytosol)
2. Dihydrouracil dehydrogenase (NADP), EC 1.3.1.2
   5,6-dihydrouracil + NADP+ ⇌ H+ + NADPH + Uracil  (cytosol)
   Genes: k141_43_115 or (k141_0_134 and k141_43_115)
Subsystem: Pyrimidine catabolism

1. 2 5 diketo D gluconate reductase
   2,5-diketo-D-gluconate + H+ + NADPH → 2-Dehydro-D-gluconate + NADP+  (cytosol)
   Genes: k141_40_45
Subsystem: Alternate Carbon, Ascorbate and Aldarate Metabolism

1. Deamino-NAD+ nucleotidohydrolase, EC 3.6.1.22, 3.6.1.9
   Deamino-NAD+ + H2O → AMP + 2 H+ + Nicotinate D-ribonucleotide  (cytosol)
   Genes: k141_42_16
2. Nicotinate-mononucleotide adenylyltransferase, EC 6.3.5.1
   ATP + Deamino-NAD+ + L-Glutamine + H2O → AMP + L-Glutamate + H+ + NAD+ + Diphosphate  (cytosol)
   Genes: k141_40_219
Subsystem: NAD Metabolism

1. Fatty acid  CoA ligase  tetradecanoate
   ATP + CoA + Tetradecanoate (n-C14:0) → AMP + Diphosphate + Tetradecanoyl-CoA (n-C14:0CoA)  (cytosol)
   Genes: k141_43_124 or k141_43_129 or k141_43_72 or k141_45_89
2. R hydroxy acyl CoA thioesterase  C40
   (R)-3-Hydroxybutyryl-CoA + H2O → (R)-3-Hydroxybutanoate + CoA + H+  (cytosol)
   Genes: k141_34_17
Subsystem: Fatty Acid Degradation

1. Formate dehydrogenase, EC 1.2.1.2
   Formate + NAD+ → CO2 + NADH  (cytosol)
   Genes: k141_35_157
Subsystem: Methane metabolism

1. Farnesyltranstransferase, EC 2.5.1.29
   Farnesyl diphosphate + Isopentenyl diphosphate → Geranylgeranyl diphosphate + Diphosphate  (cytosol)
   Genes: k141_40_194 or k141_40_20
Subsystem: Cholesterol metabolism

1. GCDH
   Glutaryl-CoA mitochondria ⇌ Crotonoyl-CoA + CO2 + H+  (cytosol)
Subsystem: Lysine degradation

1. Glucan hydrolysis by beta-1,4- and beta-1,3 glucosidase
   Beta-1,3/1,4-glucan (Barley, n=4, Glc beta1->3,4 Glc) + 3 H2O → 4 D-Glucose  (cytosol)
   Genes: k141_0_29 or k141_0_35
2. Glucan hydrolysis by beta-1,4- and beta-1,3 glucosidase
   Beta-1,3/1,4-glucan (Barley, n=6, Glc beta1->3,4 Glc) + 5 H2O → 6 D-Glucose  (cytosol)
   Genes: k141_0_29 or k141_0_35
Subsystem: Glucan Metabolism

1. 4-aminobutyrate/glutamate antiport
   4-Aminobutanoate [cytosol] + L-Glutamate [extracellular space] ⇌ 4-Aminobutanoate [extracellular space] + L-Glutamate [cytosol]
   Genes: k141_20_3
Subsystem: Putative Transporters

1. Bidirectional [NiFe] Hydrogenase, EC 1.12.1.3, 1.12.1.5
   H+ + NADPH ⇌ Hydrogen + NADP+  (cytosol)
Subsystem: Hydrogen production

1. 3-Mercaptopyruvate:Cyanide Sulfurtransferase
   Mercaptopyruvate + Sulfite → Pyruvate + Thiosulfate  (cytosol)
Subsystem: Sulfite metabolism

1. Isocitrate dehydrogenase (NAD), EC 1.1.1.286, 1.1.1.41
   Isocitrate + NAD+ ⇌ 2-Oxoglutarate + CO2 + NADH  (cytosol)
   Genes: k141_42_23
Subsystem: Citrate cycle (TCA cycle)

1. B-ketoacyl synthetase (n-C14:0), EC 2.3.1.41
   Acetyl-CoA + 17 H+ + 6 Malonyl CoA + 12 NADPH → 6 CO2 + 7 CoA + 5 H2O + 12 NADP+ + Tetradecanoate (n-C14:0)  (cytosol)
   Genes: k141_52_36
Subsystem: Lipids

1. B-ketoacyl synthetase (palmitate, n-C16:0), EC 2.3.1.41, 2.3.1.85
   Acetyl-CoA + 20 H+ + 7 Malonyl CoA + 14 NADPH → 7 CO2 + 8 CoA + 6 H2O + Hexadecanoate (n-C16:0) + 14 NADP+  (cytosol)
   Genes: k141_52_36
Subsystem: Fatty acid elongation

1. R00457
   2-Oxoglutarate + L-Lysine ⇌ L 2 Aminoadipate 6 semialdehyde + L-Glutamate  (cytosol)
Subsystem: L-alpha-aminoadipic acid (L-AAA) biosynthesis

1. Laminaribiase
   H2O + Laminaribiose → 2 D-Glucose  (cytosol)
   Genes: k141_0_29 or k141_0_35
Subsystem: Laminarine Metabolism

1. Manose epimerase
   D-Mannose ⇌ D-Glucose  (cytosol)
   Genes: k141_0_177
Subsystem: Alternate Carbon

1. MECDPDH4E
   2-C-methyl-D-erythritol 2,4-cyclodiphosphate + Reduced ferredoxin + H+ ⇌ Oxidized ferredoxin + 1-hydroxy-2-methyl-2-(E)-butenyl 4-diphosphate + H2O  (cytosol)
   Genes: k141_40_17
2. 2C-methyl-D-erythritol 2,4 cyclodiphosphate dehydratase
   2-C-methyl-D-erythritol 2,4-cyclodiphosphate + NADPH → 1-hydroxy-2-methyl-2-(E)-butenyl 4-diphosphate + H2O + NADP+  (cytosol)
   Genes: k141_40_17
Subsystem: Terpenoid backbone biosynthesis

1. METRR
   L-Methionine ⇌ D-Methionine  (cytosol)
Subsystem: Cysteine and methionine metabolism

1. Mannitol dehydrogenase (fructose), EC 1.1.1.11, 1.1.1.67
   D-Mannitol + NAD+ → D-Fructose + H+ + NADH  (cytosol)
   Genes: k141_35_164
2. Mannitol dehydrogenase, EC 1.1.1.255
   D-Mannitol + NAD+ ⇌ H+ + D-Mannose + NADH  (cytosol)
   Genes: k141_35_164
Subsystem: Mannitol Metabolism

1. 5, 10 methylenetetrahydrofolate reductase NADPH, EC 1.5.1.20
   2 H+ + 5,10-Methylenetetrahydrofolate + NADPH → 5-Methyltetrahydrofolate + NADP+  (cytosol)
   Genes: k141_43_108
Subsystem: Cofactor biosynthesis: Folate biosynthesis

1. Nalpha-(beta-alanyl)-L-histidine hydrolase IR
   L-Carnosine + H2O → Beta-Alanine + L-Histidine  (cytosol)
   Genes: k141_52_27
Subsystem: beta-Alanine metabolism

1. Ammomnium proton dissociation
   H+ + Ammonia ⇌ Ammonium  (cytosol)
   Genes: none (spontaneous)
Subsystem: Other

1. Nitrate transport, extracellular
   Nitrate [extracellular space] ⇌ Nitrate [cytosol]
Subsystem: NO3 transport

1. Nucleoside-triphosphatase (ATP), EC 3.6.1.15, 3.6.1.3, 3.6.1.5, 3.6.1.8, 3.6.3.1, 3.6.3.10, 3.6.3.11, 3.6.3.12, 3.6.3.14, 3.6.3.15, 3.6.3.16, 3.6.3.17, 3.6.3.18, 3.6.3.19, 3.6.3.2, 3.6.3.20, 3.6.3.21, 3.6.3.22, 3.6.3.23, 3.6.3.24, 3.6.3.25, 3.6.3.26, 3.6.3.27, 3.6.3.28, 3.6.3.29, 3.6.3.3, 3.6.3.30, 3.6.3.31, 3.6.3.32, 3.6.3.33, 3.6.3.34, 3.6.3.35, 3.6.3.36, 3.6.3.37, 3.6.3.38, 3.6.3.39, 3.6.3.4, 3.6.3.40, 3.6.3.41, 3.6.3.42, 3.6.3.43, 3.6.3.44, 3.6.3.46, 3.6.3.47, 3.6.3.48, 3.6.3.49, 3.6.3.5, 3.6.3.50, 3.6.3.51, 3.6.3.52, 3.6.3.53, 3.6.3.54, 3.6.3.6, 3.6.3.7, 3.6.3.8, 3.6.3.9, 3.6.4.1, 3.6.4.10, 3.6.4.11, 3.6.4.12, 3.6.4.13, 3.6.4.2, 3.6.4.3, 3.6.4.4, 3.6.4.5, 3.6.4.6, 3.6.4.7, 3.6.4.8, 3.6.4.9
   ATP + H2O → ADP + H+ + Phosphate  (cytosol)
   Genes: k141_12_30
2. ATP maintenance requirement, EC 3.6.1.15, 3.6.1.3, 3.6.1.5
   ATP + H2O → ADP + H+ + Phosphate  (cytosol)
Subsystem: Biomass and maintenance functions

1. R05611
   All-trans-Heptaprenyl diphosphate + Isopentenyl diphosphate → All-trans-Octaprenyl diphosphate + Diphosphate  (cytosol)
Subsystem: Ubiquinone and other terpenoid-quinone biosynthesis

1. Ornithine transport via ABC system, EC 3.6.3.21
   ATP [cytosol] + H2O [cytosol] + Ornithine [extracellular space] → ADP [cytosol] + H+ [cytosol] + Ornithine [cytosol] + Phosphate [cytosol]
   Genes: k141_34_118
Subsystem: ORN transport

1. P52O
   2-Oxoglutarate + Pyridoxamine 5'-phosphate → D-Glutamate + Pyridoxal 5'-phosphate  (cytosol)
Subsystem: Vitamin B6 metabolism

1. Pyruvate carboxylase, EC 6.4.1.1
   ATP + Bicarbonate + Pyruvate → ADP + H+ + Oxaloacetate + Phosphate  (cytosol)
   Genes: k141_0_157
2. Pyruvate dehydrogenase (dihydrolipoamide dehydrogenase) reversible, EC 1.8.1.4
   Dihydrolipoamide + NAD+ → H+ + Lipoamide + NADH  (cytosol)
   Genes: k141_52_29
Subsystem: TCA cycle

1. Phenethylamine oxidase, EC 1.4.3.21, 1.4.3.22, 1.4.3.4, 1.4.3.6
   H2O + O2 + Phenethylamine → Hydrogen peroxide + Ammonium + Phenylacetaldehyde  (cytosol)
Subsystem: Phenylalanine metabolism

1. Phenethylamine pqq  oxidoreductase  deaminating
   H2O + Phenethylamine + Pyrroloquinoline-quinone → Ammonium + Phenylacetaldehyde + Reduced pyrroloquinoline-quinone  (periplasm)
Subsystem: Aromatic Compounds Degradation, Phenylacetyl CoA Catabolom

1. Phosphoenolpyruvate carboxylase
   Bicarbonate + Phosphoenolpyruvate → Oxaloacetate + Phosphate  (cytosol)
   Genes: k141_0_102
Subsystem: Pyruvate metabolism/TCA Reactions

1. Phosphoketolase (fructose-6-phosphate utilizing)
   D-Fructose 6-phosphate + Phosphate → Acetyl phosphate + D-Erythrose 4-phosphate + H2O  (cytosol)
   Genes: k141_43_34
Subsystem: Calvin cycle/Pentose phosphate pathway

1. Propionyl-CoA carboxylase, EC 6.4.1.3
   ATP + Bicarbonate + Propanoyl-CoA → ADP + H+ + (S)-Methylmalonyl-CoA + Phosphate  (cytosol)
   Genes: k141_35_105 or (k141_0_157 and k141_35_105)
Subsystem: Propanoate metabolism

1. Polyphosphate utilization  GDP dependent
   47 GDP + Polyphosphate 50 → 47 GTP + Inorganic triphosphate  (cytosol)
   Genes: k141_0_233
2. Polyphosphate kinase  PolyP synthesis
   47 ATP + Inorganic triphosphate ⇌ 47 ADP + Polyphosphate 50  (cytosol)
   Genes: k141_0_233
Subsystem: Inorganic polyphosphates metabolism

1. 4'-Phosphopantothenate:L-cysteine ligase, EC 6.3.2.5
   D-4'-Phosphopantothenate + ATP + L-Cysteine → N-((R)-4-Phosphopantothenoyl)-L-cysteine + AMP + H+ + Diphosphate  (cytosol)
   Genes: k141_34_94
Subsystem: CoA Biosynthesis

1. Pseudouridylate synthase
   Alpha-D-Ribose 5-phosphate + Uracil → H2O + Pseudouridine 5 phosphate  (cytosol)
   Genes: k141_34_90 or k141_40_69
Subsystem: Translation

1. Raffinose hydrolyzing enzyme, EC 3.2.1.26
   H2O + Raffinose → D-Fructose + Melibiose  (cytosol)
   Genes: k141_40_37
Subsystem: Raffinose Metabolism

1. Raffinose hydrolase, EC 3.2.1.26
   H2O + Raffinose → D-Fructose + Melibiose  (periplasm)
   Genes: k141_40_37
Subsystem: Alternate Carbon source

1. Succinyl-coA reductase (NADPH), EC 1.2.1.76
   H+ + NADPH + Succinyl-CoA ⇌ CoA + NADP+ + Succinic semialdehyde  (cytosol)
   Genes: k141_35_168
Subsystem: Oxidoreduction of electron transfer metabolites

1. SUCMALt
   L-Malate [cytosol] + Succinate [extracellular space] ⇌ L-Malate [extracellular space] + Succinate [cytosol]
Subsystem: MAL transport

1. Sulfite reductase  NADPH2, EC 1.8.1.2
   3 H2O + Hydrogen sulfide + 3 NADP+ ⇌ 5 H+ + 3 NADPH + Sulfite  (cytosol)
Subsystem: Phosphate and sulfur

1. THZSN
   L-Cysteine + 1-deoxy-D-xylulose + L-Tyrosine → 4-Hydroxy-benzyl alcohol + 4-Methyl-5-(2-hydroxyethyl)-thiazole + CO2 + H2O + 2 H+ + Ammonium + Pyruvate  (cytosol)
   Genes: k141_0_193
Subsystem: Thiamin Biosynthesis

1. Tryptophan transaminase, EC 2.6.1.27
   2-Oxoglutarate + L-Tryptophan ⇌ L-Glutamate + Indolepyruvate  (cytosol)
   Genes: k141_0_57 or k141_16_79 or k141_35_46 or k141_35_95
Subsystem: Tryptophan metabolism

1. UDP-N-acetyl-D-glucosamine 2-epimerase (Hydrolysis), EC 3.2.1.183, 5.1.3.14, 5.1.3.7
   H2O + UDP-N-acetyl-D-glucosamine ⇌ N-Acetyl-D-mannosamine + H+ + UDP  (cytosol)
   Genes: k141_34_50
2. UDP-N-acetylglucosamine 4-epimerase, EC 5.1.3.2, 5.1.3.7
   UDP-N-acetyl-D-glucosamine ⇌ UDP-N-acetyl-D-galactosamine  (cytosol)
   Genes: k141_34_4
Subsystem: Aminosugar metabolism

1. UDP-N-acetylglucosamine-N-acetylmuramyl-(pentapeptide)pyrophosphoryl-undecaprenol N-acetylglucosamine transferase, EC 2.4.1.227
   Undecaprenyl-diphospho-N-acetylmuramoyl-L-alanyl-gamma-D-glutamyl-L-lysyl-D-alanyl-D-alanine + UDP-N-acetyl-D-glucosamine → H+ + Undecaprenyl-diphospho-N-acetylmuramoyl-(N-acetylglucosamine)-L-alanyl-gamma-D-glutamyl-L-lysyl-D-alanyl-D-alanine + UDP  (cytosol)
   Genes: k141_40_108
Subsystem: Peptidoglycan Metabolism

1. Cation Diffusion Facilitator (Cdf) Tcdb:2.A.4.2.3
   Zinc [extracellular space] → Zinc [cytosol]
   Genes: k141_16_116
Subsystem: Channel-type facilitator

1. 4 amino 5 hydroxymethyl 2 methylpyrimidine synthetase
   5-amino-1-(5-phospho-D-ribosyl)imidazole + H2O → 4-Amino-5-hydroxymethyl-2-methylpyrimidine + Glycolaldehyde + 0.5 O2 + Phosphate  (cytosol)
Subsystem: Coenzymes and prosthetic groups